One subsystem of iPSC_DA (opencobra/cobratoolbox), a genome-scale metabolic model of Homo sapiens: 24 reactions and 12 genes.

1. Acetate Transport, Golgi Apparatus
   Acetate [cytosol] <=> Acetate [Golgi apparatus]

2. Transport of Cytidine-5'-Monophosphate-N-Acetyl-Beta-Neuraminate via CMP Antiport, Golgi Apparatus
   Cytidine 5?-Monophosphate [Golgi apparatus] + Cytidine-5'-Monophosphate-N-Acetyl-Beta-Neuraminate [cytosol] <=> Cytidine 5?-Monophosphate [cytosol] + Cytidine-5'-Monophosphate-N-Acetyl-Beta-Neuraminate [Golgi apparatus]
   Genes: SLC35A1

3. CO2 Golgi Transport
   CO2 [cytosol] <=> CO2 [Golgi apparatus]

4. Transport of Guanosine-5'-Diphosphate
   GDP [cytosol] <=> GDP [Golgi apparatus]

5. Glucose Transport, Golgi Apparatus
   D-Glucose [cytosol] <=> D-Glucose [Golgi apparatus]
   Genes: SLC2A1

6. H2O Transport, Golgi Apparatus
   H2O [cytosol] <=> H2O [Golgi apparatus]

7. Proton Diffusion, Golgi Apparatus
   H+ [Golgi apparatus] <=> H+ [cytosol]

8. Potassium Transport via Proton Antiport
   H+ [Golgi apparatus] + Potassium [cytosol] <=> H+ [cytosol] + Potassium [Golgi apparatus]
   Genes: (SLC9A7) or (SLC9A8)

9. Mannose Efflux from Golgi Apparatus
   D-Mannose [Golgi apparatus] => D-Mannose [cytosol]

10. 3'-Phosphoadenylyl Sufate Golgi Transport
   3'-Phosphoadenylyl Sulfate [cytosol] <=> 3'-Phosphoadenylyl Sulfate [Golgi apparatus]
   Genes: SLC35B2

11. Adenosine 3', 5'-Bisphosphate Golgi Transport
   Adenosine 3,5-Bismonophosphate [Golgi apparatus] => Adenosine 3,5-Bismonophosphate [cytosol]

12. Phosphate Transport, Golgi Apparatus
   Orthophosphate [Golgi apparatus] => Orthophosphate [cytosol]

13. Ser/Thr Transport (from Golgi to Lysosome)
   Protein-Linked Serine Or Threonine Residue (O-Glycosylation Site) [Golgi apparatus] <=> Protein-Linked Serine Or Threonine Residue (O-Glycosylation Site) [lysosome]

14. Xyl-L-Ser (Protein) Transport from Endoplasmic Reticulum to Golgi Apparatus
   Xyl-L-Ser (Protein) [endoplasmic reticulum] => Xyl-L-Ser (Protein) [Golgi apparatus]

15. HMR 7330
   (GlcNAc)7 (Man)3 (Asn)1 [Golgi apparatus] => (GlcNAc)7 (Man)3 (Asn)1 [extracellular space]

16. Cholesterol Efflux (ATP Depedent), Golgi Apparatus
   H2O [cytosol] + ATP [cytosol] + Cholesterol [Golgi apparatus] => H+ [cytosol] + ADP [cytosol] + Orthophosphate [cytosol] + Cholesterol [cytosol]
   Genes: ABCA1

17. HMR 1916
   Cholesterol [cytosol] <=> Cholesterol [Golgi apparatus]
   Genes: HDLBP or NPC1

18. Transport of Guanosine-5?-Diphosphate-L-Fucose via CMP Antiport, Golgi Apparatus
   Guanosine-5?-Diphosphate-L-Fucose [cytosol] + Guanosine-5?-Monophosphate [Golgi apparatus] <=> Guanosine-5?-Diphosphate-L-Fucose [Golgi apparatus] + Guanosine-5?-Monophosphate [cytosol]
   Genes: SLC35C1

19. Transport of GMP, Golgi Apparatus
   Guanosine-5?-Monophosphate [cytosol] <=> Guanosine-5?-Monophosphate [Golgi apparatus]

20. UDP-Gal Golgi Transport via CMP Antiport
   Uridine-5'-Diphosphate-D-Galactose [cytosol] + Uridine-5?-Monophosphate [Golgi apparatus] <=> Uridine-5'-Diphosphate-D-Galactose [Golgi apparatus] + Uridine-5?-Monophosphate [cytosol]
   Genes: SLC35A2

21. UDPglca Golgi Transport via UMP Antiport
   Uridine-5?-Diphosphate-Glucuronate [Golgi apparatus] + Uridine-5?-Monophosphate [cytosol] <=> Uridine-5?-Diphosphate-Glucuronate [cytosol] + Uridine-5?-Monophosphate [Golgi apparatus]

22. UDP-Xyl Golgi Transport via CMP Antiport
   Uridine-5?-Monophosphate [Golgi apparatus] + Uridine-5'-Diphosphate-Alpha-D-Xylose [cytosol] <=> Uridine-5?-Monophosphate [cytosol] + Uridine-5'-Diphosphate-Alpha-D-Xylose [Golgi apparatus]
   Genes: SLC35B4

23. UDP-Galnac Golgi Transport via CMP Antiport
   Uridine-5?-Monophosphate [Golgi apparatus] + Uridine-5'-Diphosphate-N-Acetyl-D-Galactosamine [cytosol] <=> Uridine-5'-Diphosphate-N-Acetyl-D-Galactosamine [Golgi apparatus] + Uridine-5?-Monophosphate [cytosol]
   Genes: SLC35A2

24. UDP-GlcNac Golgi Transport via CMP Antiport
   Uridine-5'-Diphosphate-N-Acetyl-Alpha-D-Glucosamine [cytosol] + Uridine-5?-Monophosphate [Golgi apparatus] <=> Uridine-5'-Diphosphate-N-Acetyl-Alpha-D-Glucosamine [Golgi apparatus] + Uridine-5?-Monophosphate [cytosol]
   Genes: SLC35D2

Subsystem: Transport, golgi apparatus